Glyoxylate and dicarboxylate metabolism in Saccharomyces cerevisiae S288C
Subsystem of Model Exported from COBRA Toolbox (hongzhonglu/yeast_GEM_multi_omics_analysis), a genome-scale metabolic model of Saccharomyces cerevisiae S288C. It holds 6 reactions and 2 genes.

reaction | equation | compartment | EC | gene rule | PMID
r_0255: catalase | 2 hydrogen peroxide -> 2 H2O + oxygen | cytoplasm | - | CTT1 [YGR088W] | -
r_4164: oxalate:CoA ligase (AMP-forming) | ATP + CoA + Oxalate <-> AMP + diphosphate + Oxalyl-CoA | cytoplasm | - | PCS60 [YBR222C] | -
r_4350: 2-phosphoglycolate phosphohydrolase | H2O + 2-phosphoglycolate -> phosphate + glycolate | cytoplasm | - | - | -
r_4410: 3-oxalomalate glyoxylate-lyase (oxaloacetate-forming) | 3-oxalomalate(3-) <-> glyoxylate + oxaloacetate | cytoplasm | - | - | -
r_4571: seed:rxn00681 | CoA + H+ + 2-hydroxyglutarate <-> glyoxylate + H2O + propionyl-CoA | cytoplasm | - | - | -
r_4582: malate/beta-methylmalate synthase | glyoxylate + H2O + propionyl-CoA -> CoA + H+ + (2R,3S)-3-methylmalate | cytoplasm | - | - | -

Genes: CTT1, PCS60